Pentose phosphate pathway in Loigolactobacillus rennini DSM 20253
Subsystem of Lactobacillus rennini DSM 20253 (Tjmoutinho/Lactobacillus), a genome-scale metabolic model of Loigolactobacillus rennini DSM 20253. It holds 16 reactions and 21 genes.
The model file names no subsystems; reactions are grouped by the subsystem or pathway that their identifiers have in BiGG, VMH, KEGG or MetaCyc, so a group may be only a fragment of its pathway.

- NAD + beta-D-Glucose <-> NADH + H+ + Gluconolactone in the cytosol. beta-D-Glucose:NAD+ 1-oxoreductase (EC 1.1.1.118, 1.1.1.47), encoded by 1423796_._3_._peg_._2123 or 1423796_._3_._peg_._2123.
- NADP + beta-D-Glucose <-> NADPH + H+ + Gluconolactone in the cytosol. beta-D-Glucose:NADP+ 1-oxoreductase (EC 1.1.1.119, 1.1.1.47), encoded by 1423796_._3_._peg_._2123 or 1423796_._3_._peg_._2123.
- ATP + D-Ribose <-> ADP + H+ + ribose-5-phosphate in the cytosol. ATP:D-ribose 5-phosphotransferase (EC 2.7.1.15), encoded by 1423796_._3_._peg_._1008 or 1423796_._3_._peg_._213 or 1423796_._3_._peg_._512.
- ATP + ribose-5-phosphate <-> AMP + H+ + PRPP in the cytosol. ATP:D-ribose-5-phosphate diphosphotransferase (EC 2.7.6.1), encoded by 1423796_._3_._peg_._2009 or 1423796_._3_._peg_._39.
- Glyceraldehyde3-phosphate + Sedoheptulose7-phosphate <-> ribose-5-phosphate + D-Xylulose5-phosphate in the cytosol. Sedoheptulose-7-phosphate:D-glyceraldehyde-3-phosphate glycolaldehyde transferase (EC 2.2.1.1), encoded by 1423796_._3_._peg_._1764.
- Ribose 1-phosphate <-> ribose-5-phosphate in the cytosol. D-Ribose 1,5-phosphomutase (EC 5.4.2.2, 5.4.2.7), encoded by 1423796_._3_._peg_._1707 or 1423796_._3_._peg_._209.
- D-Ribulose5-phosphate <-> D-Xylulose5-phosphate in the cytosol. D-Ribulose-5-phosphate 3-epimerase (EC 5.1.3.1), encoded by 1423796_._3_._peg_._54 or 1423796_._3_._peg_._1583.
- Phosphate + D-Xylulose5-phosphate -> H2O + Glyceraldehyde3-phosphate + Acetylphosphate in the cytosol. D-Xylulose 5-phosphate D-glyceraldehyde-3-phosphate-lyase (adding phosphate; acetyl-phosphate-forming) (EC 4.1.2.22, 4.1.2.9), encoded by 1423796_._3_._peg_._1631.
- deoxyribose-5-phosphate <-> Acetaldehyde + Glyceraldehyde3-phosphate in the cytosol. 2-deoxy-D-ribose-5-phosphate acetaldehyde-lyase (D-glyceraldehyde-3-phosphate-forming) (EC 4.1.2.4), encoded by 1423796_._3_._peg_._1495 or 1423796_._3_._peg_._1709.
- ATP + 2-keto-3-deoxygluconate <-> ADP + H+ + 2-Keto-3-deoxy-6-phosphogluconate in the cytosol. ATP:2-dehydro-3-deoxy-D-gluconate 6-phosphotransferase (EC 2.7.1.178, 2.7.1.45), encoded by 1423796_._3_._peg_._1104.
- deoxyribose-1-phosphate <-> deoxyribose-5-phosphate in the cytosol. 2-Deoxy-D-ribose 1-phosphate 1,5-phosphomutase (EC 5.4.2.7), encoded by 1423796_._3_._peg_._1707.
- ADP + H+ + deoxyribose-5-phosphate <-> ATP + Thyminose in the cytosol. Deoxyribokinase (EC 2.7.1.15), encoded by 1423796_._3_._peg_._1008 or 1423796_._3_._peg_._213 or 1423796_._3_._peg_._512.
- ATP + GLCN <-> ADP + H+ + 6-Phospho-D-gluconate in the cytosol. ATP:D-Gluconate 6-phosphotransferase (EC 2.7.1.12), encoded by (1423796_._3_._peg_._499 or 1423796_._3_._peg_._501) or (1423796_._3_._peg_._499 or 1423796_._3_._peg_._501).
- NADP + 6-Phospho-D-gluconate -> NADPH + CO2 + D-Ribulose5-phosphate in the cytosol. 6-Phospho-D-gluconate:NADP+ 2-oxidoreductase (decarboxylating) (EC 1.1.1.351, 1.1.1.44), encoded by 1423796_._3_._peg_._1415 or 1423796_._3_._peg_._502.
- NADP + beta-D-Glucose 6-phosphate <-> NADPH + H+ + 6-phospho-D-glucono-1-5-lactone in the cytosol. beta-D-Glucose-6-phosphate:NADP+ 1-oxoreductase (EC 1.1.1.49), encoded by 1423796_._3_._peg_._1984.
- H2O + 6-phospho-D-glucono-1-5-lactone -> H+ + 6-Phospho-D-gluconate in the cytosol. 6-Phospho-D-glucono-1,5-lactone lactonohydrolase (EC 3.1.1.31), encoded by 1423796_._3_._peg_._2308.